Cardiolipin Biosynthesis CL(12:0/i-15:0/16:0/i-24:0) (SMP0620828)

Organism: Rattus norvegicus
Category: Metabolite Pathway / Metabolic
Propagated by homology from SMP0193901

Summary
Cardiolipin (CL) is an important component of the inner mitochondrial membrane where it constitutes about 20% of the total lipid composition. It is essential for the optimal function of numerous enzymes that are involved in mitochondrial energy metabolism (Wikipedia). Cardiolipin biosynthesis occurs mainly in the mitochondria, but there also exists an alternative synthesis route for CDP-diacylglycerol that takes place in the endoplasmic reticulum. This second route may supplement this pathway. All membrane-localized enzymes are coloured dark green in the image. First, dihydroxyacetone phosphate (or glycerone phosphate) from glycolysis is used by the cytosolic enzyme glycerol-3-phosphate dehydrogenase [NAD(+)] to synthesize sn-glycerol 3-phosphate. Second, the mitochondrial outer membrane enzyme glycerol-3-phosphate acyltransferase esterifies an acyl-group to the sn-1 position of sn-glycerol 3-phosphate to form 1-acyl-sn-glycerol 3-phosphate (lysophosphatidic acid or LPA). Third, the enzyme 1-acyl-sn-glycerol-3-phosphate acyltransferase converts LPA into phosphatidic acid (PA or 1,2-diacyl-sn-glycerol 3-phosphate) by esterifying an acyl-group to the sn-2 position of the glycerol backbone. PA is then transferred to the inner mitochondrial membrane to continue cardiolipin synthesis. Fourth, magnesium-dependent phosphatidate cytidylyltransferase catalyzes the conversion of PA into CDP-diacylglycerol. Fifth, CDP-diacylglycerol--glycerol-3-phosphate 3-phosphatidyltransferase synthesizes phosphatidylglycerophosphate (PGP). Sixth, phosphatidylglycerophosphatase and protein-tyrosine phosphatase dephosphorylates PGP to form phosphatidylglycerol (PG). Last, cardiolipin synthase catalyzes the synthesis of cardiolipin by transferring a phosphatidyl group from a second CDP-diacylglycerol to PG. It requires a divalent metal cation cofactor.

References
PMID 15057822, PMID 22673903, PMID 15489334, PMID 15632090